One subsystem of 138677.3 (emmamglass/Bacterial_Pathogens_GENRE_Database), a genome-scale metabolic model of Chlamydia pneumoniae J138: 6 reactions and 6 genes.
The model file names no subsystems; reactions are grouped by the subsystem or pathway that their identifiers have in BiGG, VMH, KEGG or MetaCyc, so a group may be only a fragment of its pathway.
Gene identifiers with a prefix, such as cpn:CPn0866, appear to be sequence matches in KEGG and can belong to other species.

1. Biotin:CoA ligase (AMP-forming), EC 6.2.1.11, 6.3.4.10, 6.3.4.11
   BIOT + ATP -> Biotinyl-5-AMP + PPi  (cytosol)
   Genes: cpn:CPn0866

2. Biotinyl-5'-AMP:apo-[carboxylase] ligase (AMP-forming), EC 6.3.4.10, 6.3.4.11, 6.3.4.15
   Apo-[carboxylase] + Biotinyl-5-AMP <-> AMP + 2 H+ + Holo-[carboxylase]  (cytosol)
   Genes: cpn:CPn0866

3. S-Adenosyl-L-Methionine:Malonyl-Coa O-Methyltransferase, EC 2.1.1.197
   S-Adenosyl-L-methionine + Malonyl-CoA <-> Malonyl-CoA methyl ester + S-Adenosyl-homocysteine  (cytosol)
   Genes: mbd:MEBOL_006868

4. 6-Carboxyhexanoyl-Coa:L-Alanine C-Carboxyhexanoyltransferase (Decarboxylating), EC 2.3.1.47
   Pimeloyl-CoA + L-Alanine + H+ <-> 8-Amino-7-oxononanoate + CoA + CO2  (cytosol)
   Genes: cpn:CPn1043 or cpn:CPn0923

5. 7,8-diaminonanoate transaminase, EC 2.6.1.62
   8-Amino-7-oxononanoate + S-Adenosyl-L-methionine <-> 7-8-Diaminononanoate + S-Adenosyl-4-methylthio-2-oxobutanoate  (cytosol)
   Genes: cpn:CPn1041

6. 7,8-Diaminononanoate:carbon-dioxide cyclo-ligase, EC 6.3.3.3
   ATP + CO2 + 7-8-Diaminononanoate -> Dethiobiotin + ADP + Phosphate + 3 H+  (cytosol)
   Genes: cpn:CPn1042

Subsystem: Biotin metabolism